Pathway: Glyoxylate and dicarboxylate metabolism - Actinobacillus pleuropneumoniae AP76 (serotype 7)
KEGG pathway apa00630
Organism: Actinobacillus pleuropneumoniae AP76 (serotype 7) (Prokaryotes > Bacteria > other Gammaproteobacteria > Actinobacillus)
Derived from the reference map by orthology, which does not show that the pathway is active here.
Class: Metabolism > Carbohydrate metabolism

## Reactions
2-Phosphoglycolate => Glycolate. 2-Phosphoglycolate + H2O <=> Glycolate + Orthophosphate (R01334, EC 3.1.3.18). Catalysed by phosphoglycolate phosphatase: gph (APP7_1980).
Hydrogen peroxide => Oxygen. 2 Hydrogen peroxide <=> Oxygen + 2 H2O (R00009, EC 1.11.1.6). Catalysed by catalase: hktE (APP7_1041).
Glycine => L-Serine. 5,10-Methylenetetrahydrofolate + Glycine + H2O <=> Tetrahydrofolate + L-Serine (R00945, EC 2.1.2.1). Catalysed by glycine hydroxymethyltransferase: glyA (APP7_0213).
Hydroxypyruvate => D-Glycerate. D-Glycerate + NAD+ <=> Hydroxypyruvate + NADH + H+ (R01388, EC 1.1.1.29). Catalysed by glycerate dehydrogenase: ldhA (APP7_2126).
Glycine => Ammonia. Glycine + Tetrahydrofolate + NAD+ <=> 5,10-Methylenetetrahydrofolate + Ammonia + CO2 + NADH + H+ (R01221, EC 1.4.1.27). Catalysed by dihydrolipoyl dehydrogenase: lpdA (APP7_0832).
(S)-Malate <=> Oxaloacetate. (S)-Malate + NAD+ <=> Oxaloacetate + NADH + H+ (R00342, EC 1.1.1.37). Catalysed by malate dehydrogenase: mdh (APP7_1347).
Formate <=> CO2. Formate + NAD+ <=> H+ + CO2 + NADH (R00519, EC 1.17.1.9). Catalysed by formate dehydrogenase major subunit: fdxG (APP7_0951), fdxG (APP7_0952); formate dehydrogenase iron-sulfur subunit: fdxH (APP7_0953); formate dehydrogenase subunit gamma: fdnI (APP7_0954).
Glycolate <=> Glyoxylate. Glycolate + NAD+ <=> Glyoxylate + NADH + H+ (R00717, EC 1.1.1.29). Catalysed by glycerate dehydrogenase: ldhA.
L-Glutamate => L-Glutamine. ATP + L-Glutamate + Ammonia <=> ADP + Orthophosphate + L-Glutamine (R00253, EC 6.3.1.2). Catalysed by glutamine synthetase: glnA (APP7_2029).
D-Glycerate => 2-Phospho-D-glycerate. D-Glycerate + ATP <=> 2-Phospho-D-glycerate + ADP (R08572, EC 2.7.1.165). Catalysed by glycerate 2-kinase: glxK (APP7_0144).
4-Hydroxy-2-oxoglutarate <=> Pyruvate + Glyoxylate (R00470, EC 4.1.3.42). Catalysed by 2-dehydro-3-deoxyphosphogluconate aldolase / (4S)-4-hydroxy-2-oxoglutarate aldolase: eda (APP7_1075).
Ethylene glycol <=> Glycolaldehyde. Ethylene glycol + NAD+ <=> Glycolaldehyde + NADH + H+ (R01781, EC 1.1.1.77). Catalysed by lactaldehyde reductase: APP7_1750.
